Riboflavin metabolism in Gardnerella vaginalis (strain ATCC 14019 / 317)
Subsystem of Path2Models BMID000000141481, a genome-scale metabolic model of Gardnerella vaginalis (strain ATCC 14019 / 317). It holds 3 reactions and 2 genes.
The model assigns no subsystems; reactions are grouped by the KEGG pathway of their KEGG reaction, so a group may be only a fragment of its pathway. Arrows are two-way because the pipeline did not curate directions.

- H(+) + ATP + flavin mononucleotide <-> diphosphate(3-) + FAD in the intracellular. ATP:FMN adenylyltransferase (EC 2.7.7.2), encoded by HMPREF0421_20346 or MetaCyc_GI3V_360_MONOMER. KEGG R00161.
- H(+) + flavin mononucleotide + ADP <-> riboflavin + ATP in the intracellular. ATP:riboflavin 5'-phosphotransferase (EC 2.7.1.26), encoded by HMPREF0421_20346. KEGG R00549.
- H(+) + CDP + flavin mononucleotide <-> riboflavin + CTP(3-) in the intracellular. CTP:riboflavin 5'-phosphotransferase (EC 2.7.1.161), encoded by HMPREF0421_20346. KEGG R08574.

Genes: HMPREF0421_20346, MetaCyc_GI3V_360_MONOMER